Riboflavin metabolism in Lactiplantibacillus plantarum
Subsystem of Lactobacillus plantarum strain P42 (Tjmoutinho/Lactobacillus), a genome-scale metabolic model of Lactiplantibacillus plantarum. It holds 8 reactions and 7 genes.
The model file names no subsystems; reactions are grouped by the subsystem or pathway that their identifiers have in BiGG, VMH, KEGG or MetaCyc, so a group may be only a fragment of its pathway.

1. D-ribulose 5-phosphate formate-lyase (L-3,4-dihydroxybutan-2-one 4-phosphate-forming) (rxn05040_c), EC 4.1.99.12
   D-Ribulose5-phosphate => Formate + H+ + 3-4-dihydroxy-2-butanone4-phosphate  (cytosol)
   Genes: (1590_._329_._peg_._2252 or 1590_._329_._peg_._2764) and (1590_._329_._peg_._2252 or 1590_._329_._peg_._2764)

2. 5-amino-6-(D-ribitylamino)uracil butanedionetransferase (rxn03080_c), EC 2.5.1.78
   4--1-D-Ribitylamino-5-aminouracil + 3-4-dihydroxy-2-butanone4-phosphate <=> 2 H2O + Phosphate + H+ + 6-7-Dimethyl-8--1-D-ribityllumazine  (cytosol)
   Genes: 1590_._329_._peg_._2765

3. 6,7-Dimethyl-8-(1-D-ribityl)lumazine:6,7-dimethyl-8-(1-D-ribityl)lumazine 2,3-butanediyltransferase (rxn00048_c), EC 2.5.1.9
   H+ + 2 6-7-Dimethyl-8--1-D-ribityllumazine => Riboflavin + 4--1-D-Ribitylamino-5-aminouracil  (cytosol)
   Genes: 1590_._329_._peg_._2763

4. ATP:riboflavin 5'-phosphotransferase (rxn00392_c), EC 2.7.1.26
   ATP + Riboflavin <=> ADP + FMN + H+  (cytosol)
   Genes: (1590_._329_._peg_._1592 or 1590_._329_._peg_._884) and (1590_._329_._peg_._1592 or 1590_._329_._peg_._884)

5. ATP:FMN adenylyltransferase (rxn00122_c), EC 2.7.7.2
   ATP + FMN => PPi + FAD  (cytosol)
   Genes: (1590_._329_._peg_._1592 or 1590_._329_._peg_._884) and (1590_._329_._peg_._1592 or 1590_._329_._peg_._884)

6. GTP 7,8-8,9-dihydrolase (diphosphate-forming) (rxn00300_c), EC 3.5.4.25
   3 H2O + GTP => PPi + Formate + 3 H+ + 2,5-Diamino-6-(5'-phosphoribosylamino)-4-pyrimidineone  (cytosol)
   Genes: 1590_._329_._peg_._2252 or 1590_._329_._peg_._2764

7. 2,5-Diamino-6-hydroxy-4-(5-phosphoribosylamino)-pyrimidine 2-aminohydrolase (rxn02475_c), EC 3.5.4.26
   H2O + H+ + 2,5-Diamino-6-(5'-phosphoribosylamino)-4-pyrimidineone => NH3 + 5-Amino-6--5-phosphoribosylaminouracil  (cytosol)
   Genes: 1590_._329_._peg_._2762 and 1590_._329_._peg_._2762

8. 5-amino-6-(5-phosphoribitylamino)uracil:NADP+ 1'-oxidoreductase (rxn02474_c), EC 1.1.1.193
   NADP + 5-Amino-6--5-phosphoribitylaminouracil <=> NADPH + H+ + 5-Amino-6--5-phosphoribosylaminouracil  (cytosol)
   Genes: 1590_._329_._peg_._2762 or 1590_._329_._peg_._2762

Genes: 1590_._329_._peg_._2252, 1590_._329_._peg_._2764, 1590_._329_._peg_._1592, 1590_._329_._peg_._884, 1590_._329_._peg_._2765, 1590_._329_._peg_._2763, 1590_._329_._peg_._2762